One subsystem of MIT1002_PriorityList_SEED_model (C-CoMP-STC/GEM-mit1002), a genome-scale metabolic model of Alteromonas macleodii: 3 reactions and 4 genes.
The model file names no subsystems; reactions are grouped by the subsystem or pathway that their identifiers have in BiGG, VMH, KEGG or MetaCyc, so a group may be only a fragment of its pathway.

1. 3-hydroxy-5-methylhex-4-enoyl-CoA hydro-lyase, EC 4.2.1.-, 4.2.1.17
   H2O + (2E)-5-Methylhexa-2,4-dienoyl-CoA <-> 3-Hydroxy-5-methylhex-4-enoyl-CoA  (cytosol_0)
   Genes: MIT1002_00575 or MIT1002_01287 or MIT1002_01759

2. 3-hydroxy-5-methylhex-4-enoyl-CoA:NAD+ oxidoreductase, EC 1.1.1.35
   NAD + 3-Hydroxy-5-methylhex-4-enoyl-CoA <-> NADH + H+ + 5-Methyl-3-oxo-4-hexenoyl-CoA  (cytosol_0)
   Genes: MIT1002_01287 or MIT1002_00575

3. 3 hydroxy 3 4 methylpent 3 en 1 ylglutaryl CoA acetate lyase 7 methyl 3 oxooct 6 enoyl CoA forming, EC 4.1.3.26, 4.1.3.4
   3-Hydroxy-3-(4-methylpent-3-en-1-yl)glutaryl-CoA <-> Acetate + 7-Methyl-3-oxo-6-octenoyl-CoA  (cytosol_0)
   Genes: MIT1002_01665

Genes: MIT1002_00575, MIT1002_01287, MIT1002_01759, MIT1002_01665

Subsystem: Geraniol degradation